Flavin Biosynthesis (SMP0464584)

Organism: Capnocytophaga sputigena ATCC 33612
Category: Metabolite Pathway / Metabolic
Propagated by homology from SMP0001985

Summary:
The process of flavin biosynthesis starts with GTP being metabolized by interacting with 3 molecules of water through a GTP cyclohydrolase resulting in a release of formic acid, a pyrophosphate, two hydrog ions and 2,5-diamino-6-(5-phospho-D-ribosylamino)pyrimidin-4(3H)-one or 2,5-Diamino-6-hydroxy-4-(5-phosphoribosylamino)pyrimidine. Either of these compounds interacts with a water molecule and a hydrogen ion through a fused diaminohydroxyphosphoribosylaminopyrimidine deaminase / 5-amino-6-(5-phosphoribosylamino)uracil reductase resulting in an ammonium and 5-amino-6-(5-phospho-D-ribosylamino)uracil. This compound then interacts with a hydrogen ion through a NADPH dependent fused diaminohydroxyphosphoribosylaminopyrimidine deaminase / 5-amino-6-(5-phosphoribosylamino)uracil reductase resulting in the release of a NADP and a 5-amino-6-(5-phospho-D-ribitylamino)uracil. This compound then interacts with a water molecule through a 5-amino-6-(5-phospho-D-ribitylamino)uracil phosphatase resulting in a release of a phosphate, and a 5-amino-6-(D-ribitylamino)uracil. D-ribulose 5-phosphate interacts with a3,4-dihydroxy-2-butanone 4-phosphate synthase resulting in the release of formic acid, a hydrogen ion and 1-deoxy-L-glycero-tetrulose 4-phosphate. A 5-amino-6-(D-ribitylamino)uracil and 1-deoxy-L-glycero-tetrulose 4-phosphate interact through a 6,7-dimethyl-8-ribityllumazine synthase resulting in the release of 2 water molecules, a phosphate, a hydrogen ion and a 6,7-dimethyl-8-(1-D-ribityl)lumazine. The latter compound then interacts with a hydrogen ion through a riboflavin synthase resulting in the release of a riboflavin and a 5-amino-6-(d-ribitylamino)uracil. The riboflavin is then phosphorylated through an ATP dependent riboflavin kinase resulting in the release of a ADP, a hydrogen ion and a FLAVIN MONONUCLEOTIDE. The flavin mononucleotide interad with a hydrogen ion and an ATP through the riboflavin kinase resulting in the release of a pyrophosphate and Flavin Adenine dinucleotide. This compound is then exported into the periplasm through a FMN/FAD exporter.